One subsystem of GCF_019131515.1 (pascalaldo/bigg_models_data), a genome-scale metabolic model of an organism or community that the file does not name: 5 reactions and 4 genes.
The model file names no subsystems; reactions are grouped by the subsystem or pathway that their identifiers have in BiGG, VMH, KEGG or MetaCyc, so a group may be only a fragment of its pathway.

1. Anthranilate synthase 2, EC 4.1.3.27
   Chorismate + Ammonium → Anthranilate + H2O + H+ + Pyruvate  (cytosol)
   Genes: CLOINNGCF_019131515_03185 and CLOINNGCF_019131515_03190

2. Prephenate transaminase
   L-Glutamate + H+ + Prephenate ⇌ L-Arogenate + 2-Oxoglutarate  (cytosol)

3. ARNO
   L-Arogenate + NAD+ → CO2 + H+ + NADH + L-Tyrosine  (cytosol)
   Genes: CLOINNGCF_019131515_15430

4. L-Arogenate hydro-lyase, EC 4.2.1.51, 4.2.1.91
   L-Arogenate → CO2 + H2O + L-Phenylalanine  (cytosol)
   Genes: CLOINNGCF_019131515_15405

5. C4HP
   3-(4-Hydroxyphenyl)pyruvate + H+ ⇌ 4-Hydroxyphenylacetaldehyde + CO2  (cytosol)

Genes: CLOINNGCF_019131515_03185, CLOINNGCF_019131515_03190, CLOINNGCF_019131515_15430, CLOINNGCF_019131515_15405

Subsystem: Phenylalanine, tyrosine and tryptophan biosynthesis